Nucleotide Salvage Pathway in an organism or community that the file does not name
Subsystem of Empty model structure (qLSLab/integrate), a genome-scale metabolic model of an organism or community that the file does not name. It holds 17 reactions and 17 genes.
The model file names no subsystems; reactions are grouped by the subsystem or pathway that their identifiers have in BiGG, VMH, KEGG or MetaCyc, so a group may be only a fragment of its pathway.

1. APRT, EC 2.4.2.7, 2.4.2.8
   adeninec + PRPPc -> AMPc + Ppic  (cytosol)
   Genes: G_ENSG00000198931

2. cAK, EC 2.7.4.3
   AMPc + ATPc <-> 2 ADPc  (cytosol)
   Genes: G_ENSG00000004455 or G_ENSG00000106992 or G_ENSG00000140057 or G_ENSG00000154027

3. GUK1, EC 2.7.4.8
   ATPc + GMPc <-> ADPc + GDPc  (cytosol)
   Genes: G_ENSG00000143774

4. CMPK1, EC 2.7.4.14, 2.7.4.22, 2.7.4.4
   ATPc + UMPc <-> ADPc + UDPc  (cytosol)
   Genes: G_ENSG00000162368

5. CMPK2, EC 2.7.4.13, 2.7.4.4, 2.7.4.9
   ADPc + dUDPc <-> ATPc + dUMPc  (cytosol)
   Genes: G_ENSG00000168393

6. NME1, EC 2.7.4.6
   ATPc + UDPc <-> ADPc + UTPc  (cytosol)
   Genes: G_ENSG00000103024 or G_ENSG00000143156 or G_ENSG00000172113 or (G_ENSG00000239672 and G_ENSG00000243678)

7. NME2, EC 2.7.4.6
   ADPc + CTPc <-> ATPc + CDPc  (cytosol)
   Genes: G_ENSG00000103024 or G_ENSG00000143156 or G_ENSG00000172113 or (G_ENSG00000239672 and G_ENSG00000243678)

8. CMPK3, EC 2.7.4.14, 2.7.4.25
   ADPc + CDPc <-> ATPc + CMPc  (cytosol)
   Genes: G_ENSG00000162368

9. ADK, EC 2.7.1.20, 2.7.1.74
   adenosinec + ATPc -> ADPc + AMPc + Hc  (cytosol)
   Genes: G_ENSG00000156110

10. dGTPsynth, EC 2.7.4.6
   ATPc + dGDPc <-> ADPc + dGTPc  (cytosol)
   Genes: G_ENSG00000103024 or G_ENSG00000143156 or G_ENSG00000172113 or (G_ENSG00000239672 and G_ENSG00000243678)

11. dATPsynth, EC 2.7.4.6
   ATPc + dADPc <-> ADPc + dATPc  (cytosol)
   Genes: G_ENSG00000103024 or G_ENSG00000143156 or G_ENSG00000172113 or (G_ENSG00000239672 and G_ENSG00000243678)

12. dCTPsynth, EC 2.7.4.6
   ATPc + dCDPc <-> ADPc + dCTPc  (cytosol)
   Genes: G_ENSG00000103024 or G_ENSG00000143156 or G_ENSG00000172113 or (G_ENSG00000239672 and G_ENSG00000243678)

13. dTDPsynth, EC 2.7.4.12, 2.7.4.13, 2.7.4.9
   ATPc + dTMPc <-> ADPc + dTDPc  (cytosol)

14. dTTPsynth, EC 2.7.4.6
   ATPc + dTDPc <-> ADPc + dTTPc  (cytosol)
   Genes: G_ENSG00000103024 or G_ENSG00000143156 or G_ENSG00000172113 or (G_ENSG00000239672 and G_ENSG00000243678)

15. GTPsynth, EC 2.7.4.6
   ATPc + GDPc -> ADPc + GTPc  (cytosol)
   Genes: G_ENSG00000103024 or G_ENSG00000143156 or G_ENSG00000172113 or (G_ENSG00000239672 and G_ENSG00000243678)

16. Thymidine kinase (ATP:thymidine), EC 2.7.1.145, 2.7.1.21
   Thymidine + ATPc -> dTMPc + ADPc + Hc  (cytosol)
   Genes: G_ENSG00000166548 or G_ENSG00000167900

17. TYMS, EC 2.1.1.45
   dUMPc + 5_10methyleneTHFc <-> dihydrofolatec + dTMPc  (cytosol)
   Genes: G_ENSG00000176890